AGORA2 Escherichia coli O111 H8 str CVM9574: Cholesterol metabolism
Organism: Escherichia coli O111 H8 str CVM9574
4 reactions and 3 genes.

reaction | equation | compartment | EC | gene rule | PMID
DMATT: Dimethylallyltranstransferase | Dimethylallyl diphosphate + Isopentenyl diphosphate -> Geranyl diphosphate + Diphosphate | cytosol | 2.5.1.1 | BC92_RS00950 and unknown gene and BC92_RS24745 and unknown gene | -
GRTT: Geranyltranstransferase | Geranyl diphosphate + Isopentenyl diphosphate -> Farnesyl diphosphate + Diphosphate | cytosol | 2.5.1.10 | BC92_RS24745 and unknown gene and BC92_RS00950 and unknown gene | -
FRTT: Farnesyltranstransferase | Farnesyl diphosphate + Isopentenyl diphosphate -> 2-trans,6-trans,10-trans-geranylgeranyl diphosphate(3-) + Diphosphate | cytosol | 2.5.1.29 | BC92_RS00950 | -
FT: Farnesyltranstransferase (Trans, Trans, Cis-Geranylgeranyl Diphosphate-Generating) | Farnesyl diphosphate + Isopentenyl diphosphate -> Diphosphate + trans,trans,cis-Geranylgeranyl diphosphate | cytosol | 2.5.1.- | BC92_RS22985 | -